Cysteine Metabolism in an organism or community that the file does not name
Subsystem of HNC47_without_fbc (Kange2014/dGSMEF), a genome-scale metabolic model of an organism or community that the file does not name. It holds 14 reactions and 23 genes.
The model file names no subsystems; reactions are grouped by the subsystem or pathway that their identifiers have in BiGG, VMH, KEGG or MetaCyc, so a group may be only a fragment of its pathway.

1. Alanyl aminopeptidase (cys-gly) (AMPTASECG), EC 3.4.11.1, 3.4.11.2, 3.4.11.23
   H2O + Cys-Gly → L-Cysteine + Glycine  (cytosol)
   Genes: HNC47_00249 or HNC47_00935 or HNC47_04256 or HNC47_02452

2. Cysteine Desulfhydrase (CYSDS), EC 4.4.1.1, 4.4.1.28, 4.4.1.8
   L-Cysteine + H2O → Hydrogen sulfide + Ammonium + Pyruvate  (cytosol)
   Genes: HNC47_03657 or HNC47_02914

3. Cysteine synthase (CYSS), EC 2.5.1.47, 2.5.1.65
   Hydrogen sulfide + O-Acetyl-L-serine → Acetate + L-Cysteine + H+  (cytosol)
   Genes: HNC47_02343 or HNC47_02350

4. D-cysteine desulfhydrase (CYSDDS), EC 4.4.1.15
   D-Cysteine + H2O → Hydrogen sulfide + Ammonium + Pyruvate  (cytosol)
   Genes: fliZ

5. L-cysteine sulfinic acid desulfurase (CYSSADS), EC 4.1.1.12, 4.4.1.1
   3-Sulfino-L-alanine + 2 H+ → L-Alanine + Sulfur dioxide  (cytosol)
   Genes: HNC47_02707

6. 3-mercaptopyruvate sulfurtransferase (MCPST), EC 2.8.1.2
   Hydrogen cyanide + Mercaptopyruvate → Thiocyanate + Pyruvate + H+  (cytosol)
   Genes: HNC47_02446

7. Sulfate adenyltransferase (SADT2), EC 2.7.7.4
   H2O + ATP + Sulfate + GTP → Adenosine 5'-phosphosulfate + GDP + Diphosphate + Phosphate  (cytosol)
   Genes: HNC47_02657 and HNC47_02658

8. Adenylyl-sulfate kinase (ADSK), EC 2.7.1.25
   ATP + Adenosine 5'-phosphosulfate → H+ + ADP + 3'-Phosphoadenylyl sulfate  (cytosol)
   Genes: HNC47_02656

9. Phosphoadenylyl-sulfate reductase (thioredoxin) (PAPSR), EC 1.8.4.8
   Reduced thioredoxin + 3'-Phosphoadenylyl sulfate → 2 H+ + Adenosine 3',5'-bisphosphate + Oxidized thioredoxin + Sulfite  (cytosol)
   Genes: (HNC47_02665 and HNC47_02517) or (HNC47_02665 and HNC47_03732)

10. 3',5'-bisphosphate nucleotidase (BPNT), EC 3.1.3.7, 3.1.3.97
   Adenosine 3',5'-bisphosphate + H2O → AMP + Phosphate  (cytosol)
   Genes: HNC47_04216

11. Phosphoadenylyl-sulfate reductase (glutaredoxin) (PAPSR2), EC 1.8.4.8
   3'-Phosphoadenylyl sulfate + Glutaredoxin (reduced) → 2 H+ + Adenosine 3',5'-bisphosphate + Glutaredoxin (oxidized) + Sulfite  (cytosol)
   Genes: (HNC47_02665 and HNC47_00851) or (HNC47_02665 and HNC47_01063) or (HNC47_02665 and HNC47_01638) or (HNC47_02665 and HNC47_03539)

12. Serine O-acetyltransferase (SERAT), EC 2.3.1.30
   Acetyl-CoA + L-Serine ⇌ O-Acetyl-L-serine + CoA  (cytosol)
   Genes: HNC47_03536

13. O-acetyl-L-serine sulfhydrylase (SLCYSS), EC 2.5.1.47
   Thiosulfate + O-Acetyl-L-serine → Acetate + S-Sulfo-L-cysteine  (cytosol)
   Genes: HNC47_02350

14. S-sulfo-L-cysteine sulfite lyase (SCYSSL)
   2 Reduced glutathione + S-Sulfo-L-cysteine → L-Cysteine + H+ + Oxidized glutathione + Sulfite  (cytosol)

Genes: HNC47_02656, HNC47_00249, HNC47_00935, HNC47_04256, HNC47_02452, HNC47_04216, fliZ, HNC47_03657, HNC47_02914, HNC47_02343, HNC47_02350, HNC47_02707, HNC47_02446, HNC47_02665, HNC47_02517, HNC47_03732, HNC47_00851, HNC47_01063, HNC47_01638, HNC47_03539, HNC47_02657, HNC47_02658, HNC47_03536